Lactobacillus rhamnosus strain 389_LRHA (Tjmoutinho/Lactobacillus): Retinol metabolism
Organism: Lacticaseibacillus rhamnosus
4 reactions and 6 genes.
The model file names no subsystems; reactions are grouped by the subsystem or pathway that their identifiers have in BiGG, VMH, KEGG or MetaCyc, so a group may be only a fragment of its pathway.

- Palmitoyl-CoA + Retinol <=> CoA + Retinol palmitate in the cytosol. Palmitoyl-CoA:retinol O-acyltransferase (EC 2.3.1.76), encoded by 47715__SBML_DOTgSBML_DOT__peg_._2184 or 47715__SBML_DOTgSBML_DOT__peg_._4663.
- Retinol + Acyl-CoA <=> CoA + H+ + Retinyl ester in the cytosol. Acyl-CoA:retinol O-acyltransferase (EC 2.3.1.76), encoded by 47715__SBML_DOTgSBML_DOT__peg_._2184 or 47715__SBML_DOTgSBML_DOT__peg_._4663.
- NAD + Retinol <=> NADH + H+ + Retinal in the cytosol. Retinol:NAD+ oxidoreductase (EC 1.1.1.1, 1.1.1.105), encoded by 47715__SBML_DOTgSBML_DOT__peg_._1525 or 47715__SBML_DOTgSBML_DOT__peg_._561 or 47715__SBML_DOTgSBML_DOT__peg_._763 or 47715__SBML_DOTgSBML_DOT__peg_._8.
- Palmitoyl-CoA + 11-cis-Retinol <=> CoA + 11-cis-Retinyl palmitate in the cytosol. Palmitoyl-CoA:retinol O-acyltransferase (EC 2.3.1.76), encoded by 47715__SBML_DOTgSBML_DOT__peg_._2184 or 47715__SBML_DOTgSBML_DOT__peg_._4663.

Genes: 47715__SBML_DOTgSBML_DOT__peg_._2184, 47715__SBML_DOTgSBML_DOT__peg_._4663, 47715__SBML_DOTgSBML_DOT__peg_._1525, 47715__SBML_DOTgSBML_DOT__peg_._561, 47715__SBML_DOTgSBML_DOT__peg_._763, 47715__SBML_DOTgSBML_DOT__peg_._8